Folate biosynthesis in Kurthia senegalensis
Subsystem of 1033740.3 (emmamglass/ProbioticsAndWomensHealth), a genome-scale metabolic model of Kurthia senegalensis. It holds 13 reactions and 15 genes.
The model file names no subsystems; reactions are grouped by the subsystem or pathway that their identifiers have in BiGG, VMH, KEGG or MetaCyc, so a group may be only a fragment of its pathway.
Gene identifiers with a prefix, such as got:AXE85_04015, appear to be sequence matches in KEGG and can belong to other species.

1. Gtp 8,9-Hydrolase, EC 3.5.4.16
   H2O + GTP -> Formamidopyrimidine nucleoside triphosphate + H+  (cytosol)
   Genes: got:AXE85_04015 or kzo:NCTC404_01700

2. Formamidopyrimidine Nucleoside Triphosphate Amidohydrolase, EC 3.5.4.16
   H2O + Formamidopyrimidine nucleoside triphosphate <-> Formate + 2,5-Diaminopyrimidine nucleoside triphosphate + H+  (cytosol)
   Genes: got:AXE85_04015 or kzo:NCTC404_01700

3. 2,5-Diaminopyrimidine Nucleoside Triphosphate Mutase, EC 3.5.4.16
   2,5-Diaminopyrimidine nucleoside triphosphate <-> 2,5-Diamino-6-(5'-triphosphoryl-3',4'-trihydroxy-2'-oxopentyl)- amino-4-oxopyrimidine  (cytosol)
   Genes: got:AXE85_04015 or kzo:NCTC404_01700

4. 2-Amino-4-Hydroxy-6-(Erythro-1,2,3-Trihydroxypropyl) Dihydropteridine Triphosphate Hydrolase, EC 3.5.4.16
   2,5-Diamino-6-(5'-triphosphoryl-3',4'-trihydroxy-2'-oxopentyl)- amino-4-oxopyrimidine -> H2O + 7,8-Dihydroneopterin 3'-triphosphate  (cytosol)
   Genes: got:AXE85_04015 or kzo:NCTC404_01700

5. 2-Amino-4-Hydroxy-6-(Erythro-1,2,3-Trihydroxypropyl) Dihydropteridine Triphosphate Phosphohydrolase (Alkaline Optimum), EC 3.1.3.1
   7,8-Dihydroneopterin 3'-triphosphate + 3 H2O -> Dihydroneopterin + 3 Phosphate + 2 H+  (cytosol)
   Genes: llm:llmg_1854 or kur:ASO14_1859 or rst:ATY39_05785

6. Dihydroneopterin Aldolase, EC 4.1.2.25
   Dihydroneopterin <-> Glycolaldehyde + 6-hydroxymethyl dihydropterin  (cytosol)
   Genes: rst:ATY39_15490

7. 2-Amino-4-hydroxy-6-hydroxymethyl-7,8-dihydropteridine:4-, EC 2.5.1.15
   6-hydroxymethyl dihydropterin + ABEE <-> H2O + Dihydropteroate  (cytosol)
   Genes: rst:ATY39_15485

8. 7,8-dihydrofolate synthetase, EC 6.3.2.12, 6.3.2.17
   ATP + L-Glutamate + Dihydropteroate -> ADP + Phosphate + H+ + Dihydrofolate  (cytosol)
   Genes: kur:ASO14_997

9. 2-amino-4-hydroxy-6-hydroxymethyldihydropteridine diphosphokinase, EC 2.7.6.3
   ATP + 6-hydroxymethyl dihydropterin <-> AMP + 2 H+ + 2-Amino-4-hydroxy-6-hydroxymethyl-7-8-dihydropteridinediphosphate  (cytosol)
   Genes: glj:GKIL_3835 or kur:ASO14_2813

10. (2-amino-4-hydroxy-7,8-dihydropteridin-6-yl)methyl-diphosphate:4-aminobenzoate 2-amino-4-hydroxydihydropteridine-6-methenyltransferase, EC 2.5.1.15
   ABEE + 2-Amino-4-hydroxy-6-hydroxymethyl-7-8-dihydropteridinediphosphate -> Dihydropteroate + PPi  (cytosol)
   Genes: rst:ATY39_15485

11. Aminodeoxychorismate Synthase, EC 2.6.1.85
   L-Glutamine + Chorismate <-> ADC + L-Glutamate  (cytosol)
   Genes: lgy:T479_00480 or hco:LOKO_02855 or lgy:T479_00485

12. Aminodeoxychorismate Lyase, EC 4.1.3.38
   ADC -> Pyruvate + H+ + ABEE  (cytosol)
   Genes: kur:ASO14_2816

13. Molybdenum Cofactor Biosynthesis Protein 1, EC 4.1.99.18
   H2O + GTP -> 8-amino-2,12,12-trihydroxy-4,4a,5a,6,9,10,11,11a,12,12a-decahydro-[1,3,2]dioxaphosphinino[4',5':5,6]pyrano[3,2-g]pteridine 2-oxide + PPi + H+  (cytosol)
   Genes: lys:LBYS11_13160